Biosynthesis of secondary metabolites - Roseibium aggregatum (part 1 of 3)
KEGG pathway ragg01110
Organism: Roseibium aggregatum (Prokaryotes > Bacteria > Alphaproteobacteria > Roseibium)
Genes are placed on KEGG's reference pathway by orthology. The organism may not use every step.
Class: Pathway map

Valine/isoleucine biosynthesis, pyruvate => valine / 2-oxobutanoate => isoleucine (module M00019, complete in this genome)
1. Pyruvate <=> (S)-2-Acetolactate. (S)-2-Acetolactate + CO2 <=> 2 Pyruvate (R00226, EC 2.2.1.6). Catalysed by acetolactate synthase I/II/III large subunit: QUB73_09275, QUB73_10270, QUB73_23980, QUB73_24000, QUB73_25245; acetolactate synthase I/III small subunit: ilvN (QUB73_10265).
2. (S)-2-Acetolactate <=> 3-Hydroxy-3-methyl-2-oxobutanoic acid (R05071, EC 1.1.1.86). Catalysed by ketol-acid reductoisomerase: ilvC (QUB73_10090).
3. 3-Hydroxy-3-methyl-2-oxobutanoic acid <=> (R)-2,3-Dihydroxy-3-methylbutanoate. (R)-2,3-Dihydroxy-3-methylbutanoate + NADP+ <=> 3-Hydroxy-3-methyl-2-oxobutanoic acid + NADPH + H+ (R04440, EC 1.1.1.86). Catalysed by ketol-acid reductoisomerase: ilvC.
* Alternative to steps 2-3: (S)-2-Acetolactate => (R)-2,3-Dihydroxy-3-methylbutanoate. (R)-2,3-Dihydroxy-3-methylbutanoate + NADP+ <=> (S)-2-Acetolactate + NADPH + H+ (R04439, EC 1.1.1.86). Catalysed by ketol-acid reductoisomerase: ilvC.
4. (R)-2,3-Dihydroxy-3-methylbutanoate <=> 3-Methyl-2-oxobutanoic acid. (R)-2,3-Dihydroxy-3-methylbutanoate <=> 3-Methyl-2-oxobutanoic acid + H2O (R04441, EC 4.2.1.9). Catalysed by dihydroxy-acid dehydratase: ilvD (QUB73_17475).
5. 3-Methyl-2-oxobutanoic acid <=> L-Valine. L-Valine + 2-Oxoglutarate <=> 3-Methyl-2-oxobutanoic acid + L-Glutamate (R01214, EC 2.6.1.42). Catalysed by branched-chain amino acid aminotransferase: QUB73_08435, QUB73_12210.
6. New starting compound: 2-Oxobutanoate <=> (S)-2-Aceto-2-hydroxybutanoate. Pyruvate + 2-Oxobutanoate <=> (S)-2-Aceto-2-hydroxybutanoate + CO2 (R08648, EC 2.2.1.6). Catalysed by acetolactate synthase I/II/III large subunit: QUB73_09275, QUB73_10270, QUB73_23980, QUB73_24000, QUB73_25245; acetolactate synthase I/III small subunit: ilvN.
7. (S)-2-Aceto-2-hydroxybutanoate <=> (R)-3-Hydroxy-3-methyl-2-oxopentanoate (R05069, EC 1.1.1.86). Catalysed by ketol-acid reductoisomerase: ilvC.
8. (R)-3-Hydroxy-3-methyl-2-oxopentanoate <=> (R)-2,3-Dihydroxy-3-methylpentanoate. (R)-2,3-Dihydroxy-3-methylpentanoate + NADP+ <=> (R)-3-Hydroxy-3-methyl-2-oxopentanoate + NADPH + H+ (R05068, EC 1.1.1.86). Catalysed by ketol-acid reductoisomerase: ilvC.
9. (R)-2,3-Dihydroxy-3-methylpentanoate <=> (S)-3-Methyl-2-oxopentanoic acid. (R)-2,3-Dihydroxy-3-methylpentanoate <=> (S)-3-Methyl-2-oxopentanoic acid + H2O (R05070, EC 4.2.1.9). Catalysed by dihydroxy-acid dehydratase: ilvD.
10. (S)-3-Methyl-2-oxopentanoic acid <=> L-Isoleucine. L-Isoleucine + 2-Oxoglutarate <=> (S)-3-Methyl-2-oxopentanoic acid + L-Glutamate (R02199, EC 2.6.1.42). Catalysed by branched-chain amino acid aminotransferase: QUB73_08435, QUB73_12210.

Histidine biosynthesis, PRPP => histidine (module M00026, complete in this genome)
1. 5-Phospho-alpha-D-ribose 1-diphosphate <=> 1-(5-Phospho-D-ribosyl)-ATP. 1-(5-Phospho-D-ribosyl)-ATP + Diphosphate <=> ATP + 5-Phospho-alpha-D-ribose 1-diphosphate (R01071, EC 2.4.2.17). Catalysed by ATP phosphoribosyltransferase: hisG (QUB73_23715); ATP phosphoribosyltransferase regulatory subunit: QUB73_23710.
2. 1-(5-Phospho-D-ribosyl)-ATP <=> Phosphoribosyl-AMP. 1-(5-Phospho-D-ribosyl)-ATP + H2O <=> Phosphoribosyl-AMP + Diphosphate (R04035, EC 3.6.1.31). Catalysed by phosphoribosyl-ATP pyrophosphohydrolase: QUB73_01560.
3. Phosphoribosyl-AMP <=> 5-(5-Phospho-D-ribosylaminoformimino)-1-(5-phosphoribosyl)-imidazole-4-carboxamide. Phosphoribosyl-AMP + H2O <=> 5-(5-Phospho-D-ribosylaminoformimino)-1-(5-phosphoribosyl)-imidazole-4-carboxamide (R04037, EC 3.5.4.19). Catalysed by phosphoribosyl-AMP cyclohydrolase: hisI (QUB73_12760).
4. 5-(5-Phospho-D-ribosylaminoformimino)-1-(5-phosphoribosyl)-imidazole-4-carboxamide <=> N-(5'-Phospho-D-1'-ribulosylformimino)-5-amino-1-(5''-phospho-D-ribosyl)-4-imidazolecarboxamide (R04640, EC 5.3.1.16). Catalysed by phosphoribosylformimino-5-aminoimidazole carboxamide ribotide isomerase: hisA (QUB73_01570).
5. N-(5'-Phospho-D-1'-ribulosylformimino)-5-amino-1-(5''-phospho-D-ribosyl)-4-imidazolecarboxamide <=> D-erythro-1-(Imidazol-4-yl)glycerol 3-phosphate. N-(5'-Phospho-D-1'-ribulosylformimino)-5-amino-1-(5''-phospho-D-ribosyl)-4-imidazolecarboxamide + L-Glutamine <=> D-erythro-1-(Imidazol-4-yl)glycerol 3-phosphate + 1-(5'-Phosphoribosyl)-5-amino-4-imidazolecarboxamide + L-Glutamate (R04558, EC 4.3.2.10). Catalysed by imidazole glycerol-phosphate synthase subunit HisF: hisF (QUB73_01565); imidazole glycerol-phosphate synthase subunit HisH: hisH (QUB73_01580).
6. D-erythro-1-(Imidazol-4-yl)glycerol 3-phosphate <=> 3-(Imidazol-4-yl)-2-oxopropyl phosphate. D-erythro-1-(Imidazol-4-yl)glycerol 3-phosphate <=> 3-(Imidazol-4-yl)-2-oxopropyl phosphate + H2O (R03457, EC 4.2.1.19). Catalysed by imidazoleglycerol-phosphate dehydratase: hisB (QUB73_01590).
7. 3-(Imidazol-4-yl)-2-oxopropyl phosphate <=> L-Histidinol phosphate. L-Histidinol phosphate + 2-Oxoglutarate <=> 3-(Imidazol-4-yl)-2-oxopropyl phosphate + L-Glutamate (R03243, EC 2.6.1.9). Catalysed by histidinol-phosphate aminotransferase: hisC (QUB73_01300), hisC (QUB73_02395).
8. L-Histidinol phosphate <=> L-Histidinol. L-Histidinol phosphate + H2O <=> L-Histidinol + Orthophosphate (R03013, EC 3.1.3.15). Catalysed by histidinol-phosphatase: hisN (QUB73_05495), hisN (QUB73_08570).
9. L-Histidinol <=> L-Histidinal. L-Histidinol + NAD+ <=> L-Histidinal + NADH + H+ (R03012, EC 1.1.1.23). Catalysed by histidinol dehydrogenase: hisD (QUB73_21025).
10. L-Histidinal <=> L-Histidine. L-Histidinal + H2O + NAD+ <=> L-Histidine + NADH + H+ (R01163, EC 1.1.1.23). Catalysed by histidinol dehydrogenase: hisD.

Shikimate pathway, phosphoenolpyruvate + erythrose-4P => chorismate (module M00022, complete in this genome)
1. Phosphoenolpyruvate + D-Erythrose 4-phosphate <=> 2-Dehydro-3-deoxy-D-arabino-heptonate 7-phosphate. Phosphoenolpyruvate + D-Erythrose 4-phosphate + H2O <=> 2-Dehydro-3-deoxy-D-arabino-heptonate 7-phosphate + Orthophosphate (R01826, EC 2.5.1.54). Catalysed by 3-deoxy-7-phosphoheptulonate synthase: QUB73_18315.
2. 2-Dehydro-3-deoxy-D-arabino-heptonate 7-phosphate <=> 3-Dehydroquinate. 2-Dehydro-3-deoxy-D-arabino-heptonate 7-phosphate <=> 3-Dehydroquinate + Orthophosphate (R03083, EC 4.2.3.4). Catalysed by 3-dehydroquinate synthase: aroB (QUB73_03535).
3. 3-Dehydroquinate <=> 3-Dehydroshikimate. 3-Dehydroquinate <=> 3-Dehydroshikimate + H2O (R03084, EC 4.2.1.10). Catalysed by 3-dehydroquinate dehydratase II: aroQ (QUB73_21895).
4. 3-Dehydroshikimate <=> Shikimate. Shikimate + NADP+ <=> 3-Dehydroshikimate + NADPH + H+ (R02413, EC 1.1.1.25). Catalysed by shikimate dehydrogenase: QUB73_01760.
5. Shikimate <=> Shikimate 3-phosphate. ATP + Shikimate <=> ADP + Shikimate 3-phosphate (R02412, EC 2.7.1.71). Catalysed by shikimate kinase: QUB73_03530.
6. Shikimate 3-phosphate <=> 5-O-(1-Carboxyvinyl)-3-phosphoshikimate. Phosphoenolpyruvate + Shikimate 3-phosphate <=> Orthophosphate + 5-O-(1-Carboxyvinyl)-3-phosphoshikimate (R03460, EC 2.5.1.19). Catalysed by 3-phosphoshikimate 1-carboxyvinyltransferase: aroA (QUB73_25650).
7. 5-O-(1-Carboxyvinyl)-3-phosphoshikimate <=> Chorismate. 5-O-(1-Carboxyvinyl)-3-phosphoshikimate <=> Chorismate + Orthophosphate (R01714, EC 4.2.3.5). Catalysed by chorismate synthase: aroC (QUB73_22600).

Tryptophan biosynthesis, chorismate => tryptophan (module M00023, complete in this genome)
1. Chorismate <=> Anthranilate. Chorismate + Ammonia <=> Anthranilate + Pyruvate + H2O (R00985, EC 4.1.3.27). Catalysed by anthranilate synthase: QUB73_17445. Alternatively: Chorismate + L-Glutamine <=> Anthranilate + Pyruvate + L-Glutamate (R00986, EC 4.1.3.27). Catalysed by anthranilate synthase: QUB73_17445.
2. Anthranilate <=> N-(5-Phospho-D-ribosyl)anthranilate. N-(5-Phospho-D-ribosyl)anthranilate + Diphosphate <=> Anthranilate + 5-Phospho-alpha-D-ribose 1-diphosphate (R01073, EC 2.4.2.18). Catalysed by anthranilate phosphoribosyltransferase: trpD (QUB73_14995).
3. N-(5-Phospho-D-ribosyl)anthranilate <=> 1-(2-Carboxyphenylamino)-1-deoxy-D-ribulose 5-phosphate (R03509, EC 5.3.1.24). Catalysed by phosphoribosylanthranilate isomerase: QUB73_01675.
4. 1-(2-Carboxyphenylamino)-1-deoxy-D-ribulose 5-phosphate <=> Indoleglycerol phosphate. 1-(2-Carboxyphenylamino)-1-deoxy-D-ribulose 5-phosphate <=> Indoleglycerol phosphate + CO2 + H2O (R03508, EC 4.1.1.48). Catalysed by indole-3-glycerol phosphate synthase: trpC (QUB73_14990).
5. Indoleglycerol phosphate <=> L-Tryptophan. L-Serine + Indoleglycerol phosphate <=> L-Tryptophan + D-Glyceraldehyde 3-phosphate + H2O (R02722, EC 4.2.1.20). Catalysed by tryptophan synthase alpha chain: trpA (QUB73_01645); tryptophan synthase beta chain: trpB (QUB73_01670).

Threonine biosynthesis, aspartate => homoserine => threonine (module M00018, complete in this genome)
1. L-Aspartate <=> 4-Phospho-L-aspartate. ATP + L-Aspartate <=> ADP + 4-Phospho-L-aspartate (R00480, EC 2.7.2.4). Catalysed by aspartate kinase: QUB73_04455.
2. 4-Phospho-L-aspartate <=> L-Aspartate 4-semialdehyde. L-Aspartate 4-semialdehyde + Orthophosphate + NADP+ <=> 4-Phospho-L-aspartate + NADPH + H+ (R02291, EC 1.2.1.11). Catalysed by aspartate-semialdehyde dehydrogenase: QUB73_03905.
3. L-Aspartate 4-semialdehyde <=> L-Homoserine. L-Homoserine + NAD+ <=> L-Aspartate 4-semialdehyde + NADH + H+ (R01773, EC 1.1.1.3). Catalysed by homoserine dehydrogenase: QUB73_16800. Alternatively: L-Homoserine + NADP+ <=> L-Aspartate 4-semialdehyde + NADPH + H+ (R01775, EC 1.1.1.3). Catalysed by homoserine dehydrogenase: QUB73_16800.
4. L-Homoserine <=> O-Phospho-L-homoserine. ATP + L-Homoserine <=> ADP + O-Phospho-L-homoserine (R01771, EC 2.7.1.39). Catalysed by homoserine kinase type II: thrB (QUB73_23285).
5. O-Phospho-L-homoserine <=> L-Threonine. O-Phospho-L-homoserine + H2O <=> L-Threonine + Orthophosphate (R01466, EC 4.2.3.1). Catalysed by threonine synthase: thrC (QUB73_23315).

Leucine biosynthesis, 2-oxoisovalerate => 2-oxoisocaproate (module M00432, complete in this genome)
1. 3-Methyl-2-oxobutanoic acid + Acetyl-CoA <=> alpha-Isopropylmalate. alpha-Isopropylmalate + CoA <=> Acetyl-CoA + 3-Methyl-2-oxobutanoic acid + H2O (R01213, EC 2.3.3.13). Catalysed by 2-isopropylmalate synthase: QUB73_10015, cimA (QUB73_18240).
2. alpha-Isopropylmalate <=> (2R,3S)-3-Isopropylmalate. alpha-Isopropylmalate <=> 2-Isopropylmaleate + H2O (R03968, EC 4.2.1.33). Catalysed by 3-isopropylmalate/(R)-2-methylmalate dehydratase large subunit: leuC (QUB73_01915); 3-isopropylmalate/(R)-2-methylmalate dehydratase small subunit: leuD (QUB73_02300). Then: (2R,3S)-3-Isopropylmalate <=> 2-Isopropylmaleate + H2O (R04001, EC 4.2.1.33). Catalysed by 3-isopropylmalate/(R)-2-methylmalate dehydratase large subunit: leuC; 3-isopropylmalate/(R)-2-methylmalate dehydratase small subunit: leuD.
3. (2R,3S)-3-Isopropylmalate => 4-Methyl-2-oxopentanoate. (2R,3S)-3-Isopropylmalate + NAD+ <=> (2S)-2-Isopropyl-3-oxosuccinate + NADH + H+ (R04426, EC 1.1.1.85). Catalysed by 3-isopropylmalate dehydrogenase: leuB (QUB73_03980), QUB73_20885. Then: 4-Methyl-2-oxopentanoate + CO2 <=> (2S)-2-Isopropyl-3-oxosuccinate (R01652). Non-enzymatic.

dTDP-L-Rha biosynthesis, Glc-1P => dTDP-L-Rha (module M00793, complete in this genome)
1. D-Glucose 1-phosphate <=> dTDP-glucose. dTTP + D-Glucose 1-phosphate <=> Diphosphate + dTDP-glucose (R02328, EC 2.7.7.24). Catalysed by glucose-1-phosphate thymidylyltransferase: rfbA (QUB73_07830), rfbA (QUB73_18645).
2. dTDP-glucose <=> dTDP-4-oxo-6-deoxy-D-glucose. dTDP-glucose <=> dTDP-4-oxo-6-deoxy-D-glucose + H2O (R06513, EC 4.2.1.46). Catalysed by dTDP-glucose 4,6-dehydratase: QUB73_08735, rfbB (QUB73_18655).
3. dTDP-4-oxo-6-deoxy-D-glucose <=> dTDP-4-dehydro-beta-L-rhamnose (R06514, EC 5.1.3.13). Catalysed by dTDP-4-dehydrorhamnose 3,5-epimerase: QUB73_10695, rfbC (QUB73_18660).
4. dTDP-4-dehydro-beta-L-rhamnose <=> dTDP-L-rhamnose. dTDP-L-rhamnose + NADP+ <=> dTDP-4-dehydro-beta-L-rhamnose + NADPH + H+ (R02777, EC 1.1.1.133). Catalysed by dTDP-4-dehydrorhamnose reductase: rfbD (QUB73_18650).

Cysteine biosynthesis, serine => cysteine (module M00021, complete in this genome)
1. L-Serine <=> O-Acetyl-L-serine. L-Serine + Acetyl-CoA <=> O-Acetyl-L-serine + CoA (R00586, EC 2.3.1.30). Catalysed by serine O-acetyltransferase: cysE (QUB73_12680).
2. O-Acetyl-L-serine + Hydrogen sulfide <=> L-Cysteine. O-Acetyl-L-serine + Hydrogen sulfide <=> L-Cysteine + Acetate (R00897, EC 2.5.1.47). Catalysed by cysteine synthase: QUB73_11020.

Riboflavin biosynthesis, plants and bacteria, GTP => riboflavin/FMN/FAD (module M00125, partly present)
1. GTP <=> 2,5-Diamino-6-(5-phospho-D-ribosylamino)pyrimidin-4(3H)-one. GTP + 4 H2O <=> Formate + 2,5-Diamino-6-(5-phospho-D-ribosylamino)pyrimidin-4(3H)-one + 2 Orthophosphate (R00425, EC 3.5.4.25). Catalysed by 3,4-dihydroxy 2-butanone 4-phosphate synthase / GTP cyclohydrolase II: ribB (QUB73_22585).
2. 2,5-Diamino-6-(5-phospho-D-ribosylamino)pyrimidin-4(3H)-one <=> 5-Amino-6-(5'-phosphoribosylamino)uracil. 2,5-Diamino-6-(5-phospho-D-ribosylamino)pyrimidin-4(3H)-one + H2O <=> 5-Amino-6-(5'-phosphoribosylamino)uracil + Ammonia (R03459, EC 3.5.4.26). Catalysed by diaminohydroxyphosphoribosylaminopyrimidine deaminase / 5-amino-6-(5-phosphoribosylamino)uracil reductase: ribD (QUB73_18800).
3. 5-Amino-6-(5'-phosphoribosylamino)uracil <=> 5-Amino-6-(5'-phospho-D-ribitylamino)uracil. 5-Amino-6-(5'-phospho-D-ribitylamino)uracil + NADP+ <=> 5-Amino-6-(5'-phosphoribosylamino)uracil + NADPH + H+ (R03458, EC 1.1.1.193). Catalysed by diaminohydroxyphosphoribosylaminopyrimidine deaminase / 5-amino-6-(5-phosphoribosylamino)uracil reductase: ribD.
4. 5-Amino-6-(5'-phospho-D-ribitylamino)uracil <=> 5-Amino-6-(1-D-ribitylamino)uracil. Reaction R07280. No gene is listed for this step.
5. New starting compound: D-Ribulose 5-phosphate <=> L-3,4-Dihydroxybutan-2-one 4-phosphate. D-Ribulose 5-phosphate <=> L-3,4-Dihydroxybutan-2-one 4-phosphate + Formate (R07281, EC 4.1.99.12). Catalysed by 3,4-dihydroxy 2-butanone 4-phosphate synthase / GTP cyclohydrolase II: ribB.
6. 5-Amino-6-(1-D-ribitylamino)uracil + L-3,4-Dihydroxybutan-2-one 4-phosphate <=> 6,7-Dimethyl-8-(D-ribityl)lumazine. 5-Amino-6-(1-D-ribitylamino)uracil + L-3,4-Dihydroxybutan-2-one 4-phosphate <=> 6,7-Dimethyl-8-(D-ribityl)lumazine + 2 H2O + Orthophosphate (R04457, EC 2.5.1.78). Catalysed by 6,7-dimethyl-8-ribityllumazine synthase: ribH (QUB73_18790).
7. 6,7-Dimethyl-8-(D-ribityl)lumazine <=> Riboflavin. 2 6,7-Dimethyl-8-(D-ribityl)lumazine <=> Riboflavin + 5-Amino-6-(1-D-ribitylamino)uracil (R00066, EC 2.5.1.9). Catalysed by riboflavin synthase: QUB73_18795.
8. Riboflavin <=> FMN. ATP + Riboflavin <=> ADP + FMN (R00549, EC 2.7.1.26). Catalysed by riboflavin kinase / FMN adenylyltransferase: QUB73_23545.
9. FMN <=> FAD. ATP + FMN <=> Diphosphate + FAD (R00161, EC 2.7.7.2). Catalysed by riboflavin kinase / FMN adenylyltransferase: QUB73_23545.

Heme biosynthesis, plants and bacteria, glutamate => heme (module M00121, partly present)
1. L-Glutamate <=> L-Glutamyl-tRNA(Glu). tRNA(Glu) + L-Glutamate + ATP <=> L-Glutamyl-tRNA(Glu) + Diphosphate + AMP (R05578, EC 6.1.1.17). Catalysed by glutamyl-tRNA synthetase: gltX (QUB73_14675), gltX (QUB73_18295).
2. L-Glutamyl-tRNA(Glu) <=> (S)-4-Amino-5-oxopentanoate. Reaction R04109. No gene is listed for this step.
3. (S)-4-Amino-5-oxopentanoate <=> 5-Aminolevulinate. Reaction R02272. No gene is listed for this step.
4. 5-Aminolevulinate <=> Porphobilinogen. 2 5-Aminolevulinate <=> Porphobilinogen + 2 H2O (R00036, EC 4.2.1.24). Catalysed by porphobilinogen synthase: hemB (QUB73_18850).
5. Porphobilinogen <=> Hydroxymethylbilane. 4 Porphobilinogen + H2O <=> Hydroxymethylbilane + 4 Ammonia (R00084, EC 2.5.1.61). Catalysed by hydroxymethylbilane synthase: hemC (QUB73_04035).
6. Hydroxymethylbilane <=> Uroporphyrinogen III. Hydroxymethylbilane <=> Uroporphyrinogen III + H2O (R03165, EC 4.2.1.75). Catalysed by uroporphyrinogen-III synthase: QUB73_04040.
7. Uroporphyrinogen III <=> Coproporphyrinogen III. Uroporphyrinogen III <=> Coproporphyrinogen III + 4 CO2 (R03197, EC 4.1.1.37). Catalysed by uroporphyrinogen decarboxylase: hemE (QUB73_01775).
8. Coproporphyrinogen III <=> Protoporphyrinogen IX. Coproporphyrinogen III + Oxygen <=> Protoporphyrinogen IX + 2 CO2 + 2 H2O (R03220, EC 1.3.3.3). Catalysed by coproporphyrinogen III oxidase: hemF (QUB73_08150). Alternatively: Coproporphyrinogen III + 2 S-Adenosyl-L-methionine <=> Protoporphyrinogen IX + 2 CO2 + 2 L-Methionine + 2 5'-Deoxyadenosine (R06895, EC 1.3.98.3). Catalysed by oxygen-independent coproporphyrinogen III oxidase: hemN (QUB73_21990).
9. Protoporphyrinogen IX => Protoporphyrin. Protoporphyrinogen IX + 3 Acceptor <=> Protoporphyrin + 3 Reduced acceptor (R12605, EC 1.3.99.-). Catalysed by protoporphyrinogen IX oxidase: hemJ (QUB73_01780).
10. Protoporphyrin <=> Heme. Protoporphyrin + Fe2+ <=> Heme + 2 H+ (R00310, EC 4.98.1.1). Catalysed by protoporphyrin/coproporphyrin ferrochelatase: hemH (QUB73_05400).

C5 isoprenoid biosynthesis, non-mevalonate pathway (module M00096, partly present)
1. D-Glyceraldehyde 3-phosphate + Pyruvate <=> 1-Deoxy-D-xylulose 5-phosphate. Pyruvate + D-Glyceraldehyde 3-phosphate <=> 1-Deoxy-D-xylulose 5-phosphate + CO2 (R05636, EC 2.2.1.7). Catalysed by 1-deoxy-D-xylulose-5-phosphate synthase: dxs (QUB73_22540).
2. 1-Deoxy-D-xylulose 5-phosphate <=> 2-C-Methyl-D-erythritol 4-phosphate. 2-C-Methyl-D-erythritol 4-phosphate + NADP+ <=> 1-Deoxy-D-xylulose 5-phosphate + NADPH + H+ (R05688, EC 1.1.1.267). Catalysed by 1-deoxy-D-xylulose-5-phosphate reductoisomerase: QUB73_14605.
3. 2-C-Methyl-D-erythritol 4-phosphate <=> 4-(Cytidine 5'-diphospho)-2-C-methyl-D-erythritol. 2-C-Methyl-D-erythritol 4-phosphate + CTP <=> 4-(Cytidine 5'-diphospho)-2-C-methyl-D-erythritol + Diphosphate (R05633, EC 2.7.7.60). Catalysed by 2-C-methyl-D-erythritol 4-phosphate cytidylyltransferase / 2-C-methyl-D-erythritol 2,4-cyclodiphosphate synthase: QUB73_15175.
4. 4-(Cytidine 5'-diphospho)-2-C-methyl-D-erythritol <=> 2-Phospho-4-(cytidine 5'-diphospho)-2-C-methyl-D-erythritol. 4-(Cytidine 5'-diphospho)-2-C-methyl-D-erythritol + ATP <=> 2-Phospho-4-(cytidine 5'-diphospho)-2-C-methyl-D-erythritol + ADP (R05634, EC 2.7.1.148). Catalysed by 4-diphosphocytidyl-2-C-methyl-D-erythritol kinase: QUB73_12520.
5. 2-Phospho-4-(cytidine 5'-diphospho)-2-C-methyl-D-erythritol <=> 2-C-Methyl-D-erythritol 2,4-cyclodiphosphate. 2-Phospho-4-(cytidine 5'-diphospho)-2-C-methyl-D-erythritol <=> 2-C-Methyl-D-erythritol 2,4-cyclodiphosphate + CMP (R05637, EC 4.6.1.12). Catalysed by 2-C-methyl-D-erythritol 4-phosphate cytidylyltransferase / 2-C-methyl-D-erythritol 2,4-cyclodiphosphate synthase: QUB73_15175.
6. 2-C-Methyl-D-erythritol 2,4-cyclodiphosphate <=> 1-Hydroxy-2-methyl-2-butenyl 4-diphosphate. 2-C-Methyl-D-erythritol 2,4-cyclodiphosphate + 2 Reduced ferredoxin <=> 1-Hydroxy-2-methyl-2-butenyl 4-diphosphate + H2O + 2 Oxidized ferredoxin (R08689, EC 1.17.7.1). Catalysed by (E)-4-hydroxy-3-methylbut-2-enyl-diphosphate synthase: ispG (QUB73_03360). Alternatively: 1-Hydroxy-2-methyl-2-butenyl 4-diphosphate + H2O + Oxidized flavodoxin <=> 2-C-Methyl-D-erythritol 2,4-cyclodiphosphate + Reduced flavodoxin (R10859, EC 1.17.7.3). Catalysed by (E)-4-hydroxy-3-methylbut-2-enyl-diphosphate synthase: ispG.
7. 1-Hydroxy-2-methyl-2-butenyl 4-diphosphate <=> Isopentenyl diphosphate. 1-Hydroxy-2-methyl-2-butenyl 4-diphosphate + 2 Reduced ferredoxin + 2 H+ <=> Isopentenyl diphosphate + 2 Oxidized ferredoxin + H2O (R05884, EC 1.17.7.4). Catalysed by 4-hydroxy-3-methylbut-2-en-1-yl diphosphate reductase: ispH (QUB73_23280).
8. Isopentenyl diphosphate <=> Dimethylallyl diphosphate. Reaction R01123. No gene is listed for this step.

Lysine biosynthesis, DAP aminotransferase pathway, aspartate => lysine (module M00527, partly present)
1. L-Aspartate <=> 4-Phospho-L-aspartate. Reaction R00480 (QUB73_04455), as in step 1 of module M00018.
2. 4-Phospho-L-aspartate <=> L-Aspartate 4-semialdehyde. Reaction R02291 (QUB73_03905), as in step 2 of module M00018.
3. L-Aspartate 4-semialdehyde <=> (2S,4S)-4-Hydroxy-2,3,4,5-tetrahydrodipicolinate. L-Aspartate 4-semialdehyde + Pyruvate <=> (2S,4S)-4-Hydroxy-2,3,4,5-tetrahydrodipicolinate + H2O (R10147, EC 4.3.3.7). Catalysed by 4-hydroxy-tetrahydrodipicolinate synthase: QUB73_00125, dapA (QUB73_18975), dapA (QUB73_19145), QUB73_30465, QUB73_30840.
4. (2S,4S)-4-Hydroxy-2,3,4,5-tetrahydrodipicolinate <=> 2,3,4,5-Tetrahydrodipicolinate. 2,3,4,5-Tetrahydrodipicolinate + NAD+ + H2O <=> (2S,4S)-4-Hydroxy-2,3,4,5-tetrahydrodipicolinate + NADH + H+ (R04198, EC 1.17.1.8). Catalysed by 4-hydroxy-tetrahydrodipicolinate reductase: dapB (QUB73_26415). Alternatively: 2,3,4,5-Tetrahydrodipicolinate + NADP+ + H2O <=> (2S,4S)-4-Hydroxy-2,3,4,5-tetrahydrodipicolinate + NADPH + H+ (R04199, EC 1.17.1.8). Catalysed by 4-hydroxy-tetrahydrodipicolinate reductase: dapB.
5. 2,3,4,5-Tetrahydrodipicolinate <=> LL-2,6-Diaminoheptanedioate. Reaction R07613. No gene is listed for this step.
6. LL-2,6-Diaminoheptanedioate <=> meso-2,6-Diaminoheptanedioate (R02735, EC 5.1.1.7). Catalysed by diaminopimelate epimerase: dapF (QUB73_02335).
7. meso-2,6-Diaminoheptanedioate <=> L-Lysine. meso-2,6-Diaminoheptanedioate <=> L-Lysine + CO2 (R00451, EC 4.1.1.20). Catalysed by diaminopimelate decarboxylase: lysA (QUB73_02120).

Ubiquinone biosynthesis, O2-independent, prokaryotes, chorismate (+ polyprenyl-PP) => ubiquinol (module M00989, partly present)
1. Chorismate <=> 4-Hydroxybenzoate. Reaction R01302. No gene is listed for this step.
2. 4-Hydroxybenzoate + all-trans-Polyprenyl diphosphate <=> 4-Hydroxy-3-polyprenylbenzoate. all-trans-Polyprenyl diphosphate + 4-Hydroxybenzoate <=> 4-Hydroxy-3-polyprenylbenzoate + Diphosphate (R05000, EC 2.5.1.39). Catalysed by 4-hydroxybenzoate polyprenyltransferase: ubiA (QUB73_23440).
3. 4-Hydroxy-3-polyprenylbenzoate <=> 2-Polyprenylphenol. 2-Polyprenylphenol + CO2 <=> 4-Hydroxy-3-polyprenylbenzoate (R04985, EC 4.1.1.98). Catalysed by 4-hydroxy-3-polyprenylbenzoate decarboxylase: QUB73_29070; flavin prenyltransferase: QUB73_29065.
4. 2-Polyprenylphenol <=> 2-Polyprenyl-6-hydroxyphenol. 2-Polyprenylphenol + Prephenate + Acceptor <=> 2-Polyprenyl-6-hydroxyphenol + Phenylpyruvate + CO2 + Reduced acceptor (R13439, EC 1.97.1.15). Catalysed by 2-(all-trans-polyprenyl)phenol 6-hydroxylase (prephenate) UbiU: QUB73_29080; 2-(all-trans-polyprenyl)phenol 6-hydroxylase (prephenate) UbiV: QUB73_29085.
5. 2-Polyprenyl-6-hydroxyphenol <=> 2-Polyprenyl-6-methoxyphenol. 2-Polyprenyl-6-hydroxyphenol + S-Adenosyl-L-methionine <=> 2-Polyprenyl-6-methoxyphenol + S-Adenosyl-L-homocysteine (R08769, EC 2.1.1.222). Catalysed by 2-polyprenyl-6-hydroxyphenyl methylase / 3-demethylubiquinone-9 3-methyltransferase: ubiG (QUB73_04450).
6. 2-Polyprenyl-6-methoxyphenol <=> 2-Methoxy-6-all-trans-polyprenyl-1,4-benzoquinol. 2-Polyprenyl-6-methoxyphenol + Prephenate + Acceptor <=> 2-Methoxy-6-all-trans-polyprenyl-1,4-benzoquinol + Phenylpyruvate + CO2 + Reduced acceptor (R13440, EC 1.97.1.15). Catalysed by 2-(all-trans-polyprenyl)phenol 6-hydroxylase (prephenate) UbiU: QUB73_29080; 2-(all-trans-polyprenyl)phenol 6-hydroxylase (prephenate) UbiV: QUB73_29085.
7. 2-Methoxy-6-all-trans-polyprenyl-1,4-benzoquinol <=> 5-Methoxy-2-methyl-3-(all-trans-polyprenyl)benzene-1,4-diol. S-Adenosyl-L-methionine + 2-Methoxy-6-all-trans-polyprenyl-1,4-benzoquinol <=> S-Adenosyl-L-homocysteine + 5-Methoxy-2-methyl-3-(all-trans-polyprenyl)benzene-1,4-diol (R09737, EC 2.1.1.201). Catalysed by demethylmenaquinone methyltransferase / 2-methoxy-6-polyprenyl-1,4-benzoquinol methylase: ubiE (QUB73_26605).
8. 5-Methoxy-2-methyl-3-(all-trans-polyprenyl)benzene-1,4-diol <=> 3-Demethylubiquinol. 5-Methoxy-2-methyl-3-(all-trans-polyprenyl)benzene-1,4-diol + Prephenate + Acceptor <=> 3-Demethylubiquinol + Phenylpyruvate + CO2 + Reduced acceptor (R13441, EC 1.97.1.15). Catalysed by 2-(all-trans-polyprenyl)phenol 6-hydroxylase (prephenate) UbiU: QUB73_29080; 2-(all-trans-polyprenyl)phenol 6-hydroxylase (prephenate) UbiV: QUB73_29085.
9. 3-Demethylubiquinol <=> Ubiquinol. S-Adenosyl-L-methionine + 3-Demethylubiquinol <=> S-Adenosyl-L-homocysteine + Ubiquinol (R12657, EC 2.1.1.64). Catalysed by 2-polyprenyl-6-hydroxyphenyl methylase / 3-demethylubiquinone-9 3-methyltransferase: ubiG.

Siroheme biosynthesis, glutamyl-tRNA => siroheme (module M00846, partly present)
1. L-Glutamyl-tRNA(Glu) <=> (S)-4-Amino-5-oxopentanoate. Reaction R04109. No gene is listed for this step.
2. (S)-4-Amino-5-oxopentanoate <=> 5-Aminolevulinate. Reaction R02272. No gene is listed for this step.
3. 5-Aminolevulinate <=> Porphobilinogen. Reaction R00036 (hemB), as in step 4 of module M00121.
4. Porphobilinogen <=> Hydroxymethylbilane. Reaction R00084 (hemC), as in step 5 of module M00121.
5. Hydroxymethylbilane <=> Uroporphyrinogen III. Reaction R03165 (QUB73_04040), as in step 6 of module M00121.
6. Uroporphyrinogen III <=> Precorrin 2. 2 S-Adenosyl-L-methionine + Uroporphyrinogen III <=> 2 S-Adenosyl-L-homocysteine + Precorrin 2 (R03194, EC 2.1.1.107). Catalysed by uroporphyrin-III C-methyltransferase / precorrin-2 dehydrogenase / sirohydrochlorin ferrochelatase: cysG (QUB73_12960), cysG (QUB73_24245); uroporphyrin-III C-methyltransferase: cobA (QUB73_21325), cobA (QUB73_29190).
7. Precorrin 2 <=> Sirohydrochlorin. Precorrin 2 + NAD+ <=> Sirohydrochlorin + NADH + H+ (R03947, EC 1.3.1.76). Catalysed by uroporphyrin-III C-methyltransferase / precorrin-2 dehydrogenase / sirohydrochlorin ferrochelatase: cysG.
8. Sirohydrochlorin <=> Siroheme. Siroheme + 2 H+ <=> Fe2+ + Sirohydrochlorin (R02864, EC 4.99.1.4). Catalysed by uroporphyrin-III C-methyltransferase / precorrin-2 dehydrogenase / sirohydrochlorin ferrochelatase: cysG.

Glyoxylate cycle (module M00012, partly present)
1. Acetyl-CoA + Oxaloacetate <=> Citrate. Citrate + CoA <=> Acetyl-CoA + H2O + Oxaloacetate (R00351, EC 2.3.3.1). Catalysed by citrate synthase: QUB73_01175, QUB73_01180, gltA (QUB73_14670).
2. Citrate <=> cis-Aconitate. Citrate <=> cis-Aconitate + H2O (R01325, EC 4.2.1.3). Catalysed by aconitate hydratase 2 / 2-methylisocitrate dehydratase: QUB73_03320; aconitate hydratase A / 2-methylisocitrate dehydratase: acnA (QUB73_03315), acnA (QUB73_30395).
3. cis-Aconitate <=> Isocitrate. Isocitrate <=> cis-Aconitate + H2O (R01900, EC 4.2.1.3). Catalysed by aconitate hydratase 2 / 2-methylisocitrate dehydratase: QUB73_03320; aconitate hydratase A / 2-methylisocitrate dehydratase: acnA.
4. Isocitrate <=> Glyoxylate. Reaction R00479. No gene is listed for this step.
5. Acetyl-CoA + Glyoxylate <=> (S)-Malate. (S)-Malate + CoA <=> Acetyl-CoA + H2O + Glyoxylate (R00472, EC 2.3.3.9). Catalysed by malate synthase: QUB73_22465.
6. (S)-Malate <=> Oxaloacetate. (S)-Malate + NAD+ <=> Oxaloacetate + NADH + H+ (R00342, EC 1.1.1.37). Catalysed by malate dehydrogenase: mdh (QUB73_25980).

Ornithine-ammonia cycle (module M00978, partly present)
1. Ammonia <=> L-Glutamine. ATP + L-Glutamate + Ammonia <=> ADP + Orthophosphate + L-Glutamine (R00253, EC 6.3.1.2). Catalysed by glutamine synthetase: QUB73_06845, glnA (QUB73_14320), QUB73_24165, QUB73_24175.
